One subsystem of bg11-EX_photon_e:95.61-rnase_mutant_39Context_Model (extrevaro/e-merlin), a genome-scale metabolic model of an organism or community that the file does not name: 6 reactions and 7 genes.
The model file names no subsystems; reactions are grouped by the subsystem or pathway that their identifiers have in BiGG, VMH, KEGG or MetaCyc, so a group may be only a fragment of its pathway.

1. Adenylyl-sulfate kinase, EC 2.7.1.25
   ATP C10H12N5O13P3 + Adenosine 5'-phosphosulfate => ADP C10H12N5O10P2 + H+ + 3'-Phosphoadenylyl sulfate  (cytosol)
   Genes: SGL_RS03840

2. Phosphoadenylyl-sulfate reductase (thioredoxin), EC 1.8.4.8
   3'-Phosphoadenylyl sulfate + Reduced thioredoxin => 2 H+ + Adenosine 3',5'-bisphosphate + Sulfite + Oxidized thioredoxin  (cytosol)
   Genes: SGL_RS03060

3. 3',5'-bisphosphate nucleotidase, EC 3.1.3.7, 3.1.3.97
   H2O + Adenosine 3',5'-bisphosphate => Phosphate + AMP C10H12N5O7P  (cytosol)
   Genes: SGL_RS16880

4. Serine O-acetyltransferase, EC 2.3.1.30
   Acetyl-CoA + L-Serine => CoA + O-Acetyl-L-serine  (cytosol)
   Genes: SGL_RS10115

5. Cysteine synthase, EC 2.5.1.47, 2.5.1.65
   O-Acetyl-L-serine + Hydrogen sulfide => H+ + Acetate + L-Cysteine  (cytosol)
   Genes: SGL_RS02310 or SGL_RS06370

6. Cysteine transaminase, EC 2.6.1.1, 2.6.1.3
   2-Oxoglutarate + L-Cysteine <=> L-Glutamate + Mercaptopyruvate  (cytosol)
   Genes: SGL_RS13785

Genes: SGL_RS03840, SGL_RS13785, SGL_RS02310, SGL_RS06370, SGL_RS03060, SGL_RS10115, SGL_RS16880

Subsystem: Cysteine Metabolism